Lachnobacterium_bovis_C6A12_[LacbovC6A12_FD]-draft (thh32/MiMiC2): photorespiration
Organism: Lachnobacterium bovis C6A12
4 reactions and 2 genes.

1. Glycolate:oxygen 2-oxidoreductase, EC 1.1.3.15, 1.1.3.1
   O2 + Glycolate → Glyoxalate + H2O2  (cytosol)
   Genes: scaffold00008_45512_44136
   KEGG R00475; MetaNetX MNXR100338

2. (S)-2-Hydroxy-acid:oxygen 2-oxidoreductase, EC 1.1.3.15, 1.1.3.1
   O2 + (S)-2-Hydroxyacid → H2O2 + 2-Oxo acid  (cytosol)
   Genes: scaffold00008_45512_44136
   KEGG R01341; MetaNetX MNXR106935

3. 5,10-Methylenetetrahydrofolate:glycine hydroxymethyltransferase, EC 2.1.2.1
   H2O + Glycine + 5-10-Methylenetetrahydrofolate ⇌ L-Serine + Tetrahydrofolate  (cytosol)
   Genes: scaffold00001_1880_768
   KEGG R00945; MetaNetX MNXR100142

4. 5,10-methylenetetrahydromethanopterin:glycine hydroxymethyltransferase, EC 2.1.2.1
   L-Serine + H4MPT → H2O + Glycine + 5,10-Methylenetetrahydromethanopterin  (cytosol)
   Genes: scaffold00001_1880_768

Genes: scaffold00008_45512_44136, scaffold00001_1880_768